# Glutathione metabolism - Halomonas sp. SS10-MC5
KEGG pathway hcam00480
Organism: Halomonas sp. SS10-MC5 (Prokaryotes > Bacteria > other Gammaproteobacteria > Halomonas)
The steps and any description are KEGG's general ones. This genome's genes are matched to them by orthology.
Class: Metabolism > Metabolism of other amino acids

[Glutathione biosynthesis, glutamate => glutathione (module M00118, complete in this genome)]
Step 1: L-Glutamate => gamma-L-Glutamyl-L-cysteine. ATP + L-Glutamate + L-Cysteine <=> ADP + Orthophosphate + gamma-L-Glutamyl-L-cysteine (R00894, EC 6.3.2.2). Catalysed by glutamate---cysteine ligase: I4484_15255.
Step 2: gamma-L-Glutamyl-L-cysteine => Glutathione. ATP + gamma-L-Glutamyl-L-cysteine + Glycine <=> ADP + Orthophosphate + Glutathione (R00497, EC 6.3.2.3). Catalysed by glutathione synthase: gshB (I4484_00220).

[Further reactions]
5-Oxoproline => L-Glutamate. ATP + 5-Oxoproline + 2 H2O <=> ADP + Orthophosphate + L-Glutamate (R00251, EC 3.5.2.9). Catalysed by 5-oxoprolinase (ATP-hydrolysing) subunit A: I4484_10545; 5-oxoprolinase (ATP-hydrolysing) subunit B: pxpB (I4484_10550); 5-oxoprolinase (ATP-hydrolysing) subunit C: I4484_10555.
NADPH + Glutathione disulfide => NADP+ + Glutathione. 2 Glutathione + NADP+ <=> Glutathione disulfide + NADPH + H+ (R00115, EC 1.8.1.7). Catalysed by glutathione reductase (NADPH): gorA (I4484_10975).
Glutathione => Glutathione disulfide. Hydrogen peroxide + 2 Glutathione <=> Glutathione disulfide + 2 H2O (R00274, EC 1.11.1.9). Catalysed by glutathione peroxidase: I4484_17585.
Glutathione => Cys-Gly + L-Glutamate. Glutathione + H2O <=> Cys-Gly + L-Glutamate (R00494, EC 3.4.19.13). Catalysed by gamma-glutamyltranspeptidase / glutathione hydrolase: ggt (I4484_09960), I4484_11655, I4484_02950.
Cys-Gly => Glycine + L-Cysteine. Cys-Gly + H2O <=> L-Cysteine + Glycine (R00899, EC 3.4.11.1, 3.4.11.2, 3.4.13.-). Catalysed by leucyl aminopeptidase: I4484_17900; aminopeptidase N: pepN (I4484_14755); dipeptidase D: I4484_19225.
Glutathione + L-Amino acid => (5-L-Glutamyl)-L-amino acid + Cys-Gly. Glutathione + L-Amino acid <=> Cys-Gly + (5-L-Glutamyl)-L-amino acid (R01262, EC 2.3.2.2). Catalysed by gamma-glutamyltranspeptidase / glutathione hydrolase: ggt, I4484_11655, I4484_02950.
RX + Glutathione => R-S-Glutathione. RX + Glutathione <=> Halide + R-S-Glutathione (R03522, EC 2.5.1.18). Catalysed by glutathione S-transferase: I4484_14020, I4484_18995, I4484_19010, I4484_03460.
R-S-Glutathione => R-S-Cysteinylglycine + L-Glutamate. R-S-Glutathione + H2O <=> R-S-Cysteinylglycine + L-Glutamate (R03916, EC 2.3.2.2). Catalysed by gamma-glutamyltranspeptidase / glutathione hydrolase: ggt, I4484_11655, I4484_02950.
R-S-Cysteinylglycine => S-Substituted L-cysteine + Glycine. R-S-Cysteinylglycine + H2O <=> S-Substituted L-cysteine + Glycine (R04951, EC 3.4.11.1, 3.4.11.2, 3.4.13.-). Catalysed by leucyl aminopeptidase: I4484_17900; aminopeptidase N: pepN; dipeptidase D: I4484_19225.
Glutathione <=> Cys-Gly + 5-Oxoproline (R11861, EC 4.3.2.7). Catalysed by glutathione-specific gamma-glutamylcyclotransferase: I4484_16505.
Glutathione => Glutathione disulfide. 2 Glutathione + ROOH <=> Glutathione disulfide + H2O + ROH (R12578, EC 1.11.1.27). Catalysed by glutaredoxin/glutathione-dependent peroxiredoxin: I4484_05945.
NADP+ => NADPH. Isocitrate + NADP+ <=> 2-Oxoglutarate + CO2 + NADPH + H+ (R00267, EC 1.1.1.42). Catalysed by isocitrate dehydrogenase: icd (I4484_07330).
NADP+ => NADPH. 6-Phospho-D-gluconate + NADP+ <=> 6-Phospho-2-dehydro-D-gluconate + NADPH + H+ (R02034, EC 1.1.1.43). Catalysed by phosphogluconate 2-dehydrogenase: I4484_01920.
NADP+ => NADPH. beta-D-Glucose 6-phosphate + NADP+ <=> D-Glucono-1,5-lactone 6-phosphate + NADPH + H+ (R02736, EC 1.1.1.363, 1.1.1.49). Catalysed by glucose-6-phosphate 1-dehydrogenase: zwf (I4484_15620).

[Modules complete in this genome]
Glutathione biosynthesis, glutamate => glutathione (M00118)
